Cardiolipin Biosynthesis CL(16:0/16:0/20:0/20:1(13Z)) (PW012459)

Organism: Saccharomyces cerevisiae S288C
Source: YMDB

Proteins
Probable 1-acyl-sn-glycerol-3-phosphate acyltransferase (SLC1, YDL052C, P33333); Glycerol-3-phosphate O-acyltransferase 1 (GPT1, YBL011W, P32784); Glycerol-3-phosphate O-acyltransferase 2 (GPT2, YKR067W, P36148); Lysophospholipid acyltransferase (ALE1, YOR175C, Q08548); CDP-diacylglycerol--glycerol-3-phosphate 3-phosphatidyltransferase (PGS1, YCL004W, P25578); Phosphatidate cytidylyltransferase (CDS1, YBR029C, P38221); Cardiolipin synthase (CRD1, YDL142C, Q07560); Lipase 5 (TGL5, YOR081C, Q12043); Lipase 4 (TGL4, YKR089C, P36165); Phosphatidylglycerophosphatase GEP4, mitochondrial (GEP4, YHR100C, P38812); Taz1p (N1NWI7); Cld1p (N1P9W4); Mitochondrial distribution and morphology protein 35 (MDM35, YKL053C-A, O60200); Mitochondrial distribution and morphology protein 10 (MDM10, YAL010C, P18409); Maintenance of mitochondrial morphology protein 1 (MMM1, YLL006W, P41800); Mitochondrial distribution and morphology protein 34 (MDM34, YGL219C, P53083); Phosphatidate cytidylyltransferase, mitochondrial (TAM41, YGR046W, P53230); Protein UPS1, mitochondrial (UPS1, YLR193C, Q05776); Lysophosphatidic acid:oleoyl-CoA acyltransferase 1 (LOA1, YPR139C, Q06508); Mitochondrial distribution and morphology protein 12 (MDM12, YOL009C, Q92328)

Metabolites
Coenzyme A; Glycerol 3-phosphate; Pyrophosphate; LPA(16:0/0:0); Cytidine triphosphate; Palmityl-CoA; Dihydroxyacetone phosphate; Cytidine monophosphate; NADPH; NADP; hexadec-2-enoyl-CoA; palmitoyl-CoA; hydron; water; phosphate; PA(16:0/16:0); PA(16:0/16:1(9Z)); CL(16:0/16:0/20:0/20:1(13Z)); 1-MLCL(0:0/16:0/16:0/20:0); 2-MLCL(16:0/16:0/20:0/0:0); CDP-DG(16:0/16:0); CDP-DG(20:0/20:1(13Z)); PGP(16:0/16:0); PG(16:0/16:0); Glycerone phosphate

Reactions of these enzymes among the pathway's metabolites
1. PA(16:0/16:0) + hydron + Cytidine triphosphate => Pyrophosphate + CDP-DG(16:0/16:0); enzyme: Phosphatidate cytidylyltransferase (CDS1), Phosphatidate cytidylyltransferase, mitochondrial (TAM41)
2. CDP-DG(16:0/16:0) + Glycerol 3-phosphate => PGP(16:0/16:0) + hydron + Cytidine monophosphate; enzyme: CDP-diacylglycerol--glycerol-3-phosphate 3-phosphatidyltransferase (PGS1)
3. PGP(16:0/16:0) + water => phosphate + PG(16:0/16:0); enzyme: Phosphatidylglycerophosphatase GEP4, mitochondrial (GEP4)
4. PG(16:0/16:0) + CDP-DG(20:0/20:1(13Z)) => Cytidine monophosphate + Hydrogen Ion + CL(16:0/16:0/20:0/20:1(13Z)); enzyme: Cardiolipin synthase (CRD1)
5. CL(16:0/16:0/20:0/20:1(13Z)) => 1-MLCL(0:0/16:0/16:0/20:0); enzyme: Cld1p (N1P9W4)
6. 2-MLCL(16:0/16:0/20:0/0:0) => CL(16:0/16:0/20:0/20:1(13Z)); enzyme: Taz1p (N1NWI7)